Fatty acid synthesis in Escherichia coli O113 H21 str CL 3
Subsystem of AGORA2 Escherichia coli O113 H21 str CL 3, a genome-scale metabolic model of Escherichia coli O113 H21 str CL 3, version 2.01. It holds 127 reactions and 10 genes.

1. 2-methylpropionyl-ACPmalonyl-[acyl-carrier-protein] C-acyltransferase (decarboxylating), EC 2.3.1.41
   2-methylpropionyl-ACP,isobutyryl-ACP + H+ + Malonyl-[acyl-carrier protein] -> 4-methyl-3-oxo-pentanoyl-ACP + acyl carrier protein + CO2  (cytosol)
   Genes: KEM_RS0110565 and KEM_RS0110545
   MetaNetX MNXR47568

2. 4-methyl-3-oxo-pentanoyl-ACPNADP+ oxidoreductase, EC 1.1.1.100
   4-methyl-3-oxo-pentanoyl-ACP + H+ + NADPH <-> 4-methyl-3-hydroxy-pentanoyl-ACP + NADP+  (cytosol)
   Genes: KEM_RS0110555 or KEM_RS0123500
   MetaNetX MNXR27684

3. 3-methylbutanoyl-ACPmalonyl-[acyl-carrier-protein] C-acyltransferase (decarboxylating), EC 2.3.1.41
   3-methylbutanoyl-ACP,isovaleryl-ACP + H+ + Malonyl-[acyl-carrier protein] -> 5-methyl-3-oxo-hexanoyl-ACP + acyl carrier protein + CO2  (cytosol)
   Genes: KEM_RS0110565 and KEM_RS0110545
   MetaNetX MNXR47561

4. 5-methyl-3-oxo-hexanoyl-ACPNADP+ oxidoreductase, EC 1.1.1.100
   5-methyl-3-oxo-hexanoyl-ACP + H+ + NADPH <-> 5-methyl-3-hydroxy-hexanoyl-ACP + NADP+  (cytosol)
   Genes: KEM_RS0123500 or KEM_RS0110555
   MetaNetX MNXR27659

5. 5-methyl-3-hydroxy-hexanoyl-ACP hydro-lyase, EC 4.2.1.59
   5-methyl-3-hydroxy-hexanoyl-ACP -> 5-methyl-trans-hex-2-enoyl-ACP + H2O  (cytosol)
   MetaNetX MNXR27660

6. 5-methyl-trans-hex-2-enoyl-ACPNAD+ oxidoreductase (A-specific), EC 1.3.1.9
   5-methyl-trans-hex-2-enoyl-ACP + H+ + NADH -> 5-methyl-hexanoyl-ACP + NAD+  (cytosol)
   Genes: KEM_RS0114140
   MetaNetX MNXR27713

7. 5-methyl-hexanoyl-ACPmalonyl-[acyl-carrier-protein] C-acyltransferase (decarboxylating), EC 2.3.1.41
   5-methyl-hexanoyl-ACP + H+ + Malonyl-[acyl-carrier protein] -> 7-methyl-3-oxo-octanoyl-ACP + acyl carrier protein + CO2  (cytosol)
   Genes: KEM_RS0110545 and KEM_RS0110565
   MetaNetX MNXR47562

8. 7-methyl-3-oxo-octanoyl-ACPNADP+ oxidoreductase, EC 1.1.1.100
   7-methyl-3-oxo-octanoyl-ACP + H+ + NADPH <-> 7-methyl-3-hydroxy-octanoyl-ACP + NADP+  (cytosol)
   Genes: KEM_RS0123500 or KEM_RS0110555
   MetaNetX MNXR27663

9. 7-methyl-3-hydroxy-octanoyl-ACP hydro-lyase, EC 4.2.1.59
   7-methyl-3-hydroxy-octanoyl-ACP -> 7-methyl-trans-oct-2-enoyl-ACP + H2O  (cytosol)
   MetaNetX MNXR27664

10. 7-methyl-trans-oct-2-enoyl-ACPNAD+ oxidoreductase (A-specific), EC 1.3.1.9
   7-methyl-trans-oct-2-enoyl-ACP + H+ + NADH -> 7-methyl-octanoyl-ACP + NAD+  (cytosol)
   Genes: KEM_RS0114140
   MetaNetX MNXR27714

11. 7-methyl-octanoyl-ACPmalonyl-[acyl-carrier-protein] C-acyltransferase (decarboxylating), EC 2.3.1.41
   7-methyl-octanoyl-ACP + H+ + Malonyl-[acyl-carrier protein] -> 9-methyl-3-oxo-decanoyl-ACP + acyl carrier protein + CO2  (cytosol)
   Genes: KEM_RS0110565 and KEM_RS0110545
   MetaNetX MNXR47563

12. 9-methyl-3-oxo-decanoyl-ACPNADP+ oxidoreductase, EC 1.1.1.100
   9-methyl-3-oxo-decanoyl-ACP + H+ + NADPH <-> 9-methyl-3-hydroxy-decanoyl-ACP + NADP+  (cytosol)
   Genes: KEM_RS0123500 or KEM_RS0110555
   MetaNetX MNXR27667

13. 9-methyl-3-hydroxy-decanoyl-ACP hydro-lyase, EC 4.2.1.59
   9-methyl-3-hydroxy-decanoyl-ACP -> 9-methyl-trans-dec-2-enoyl-ACP + H2O  (cytosol)
   MetaNetX MNXR27668

14. 9-methyl-trans-dec-2-enoyl-ACPNAD+ oxidoreductase (A-specific), EC 1.3.1.9
   9-methyl-trans-dec-2-enoyl-ACP + H+ + NADH -> 9-methyl-decanoyl-ACP + NAD+  (cytosol)
   Genes: KEM_RS0114140
   MetaNetX MNXR27715

15. 9-methyl-decanoyl-ACPmalonyl-[acyl-carrier-protein] C-acyltransferase (decarboxylating), EC 2.3.1.41
   9-methyl-decanoyl-ACP + H+ + Malonyl-[acyl-carrier protein] -> 11-methyl-3-oxo-dodecanoyl-ACP + acyl carrier protein + CO2  (cytosol)
   Genes: KEM_RS0110565 and KEM_RS0110545
   MetaNetX MNXR47564

16. 11-methyl-3-oxo-dodecanoyl-ACPNADP+ oxidoreductase, EC 1.1.1.100
   11-methyl-3-oxo-dodecanoyl-ACP + H+ + NADPH <-> 11-methyl-3-hydroxy-dodecanoyl-ACP + NADP+  (cytosol)
   Genes: KEM_RS0110555 or KEM_RS0123500
   MetaNetX MNXR27671

17. 11-methyl-3-hydroxy-dodecanoyl-ACP hydro-lyase, EC 4.2.1.59
   11-methyl-3-hydroxy-dodecanoyl-ACP -> 11-methyl-trans-dodec-2-enoyl-ACP + H2O  (cytosol)
   MetaNetX MNXR27672

18. 11-methyl-trans-dodec-2-enoyl-ACPNAD+ oxidoreductase (A-specific), EC 1.3.1.9
   11-methyl-trans-dodec-2-enoyl-ACP + H+ + NADH -> 11-methyl-dodecanoyl-ACP + NAD+  (cytosol)
   Genes: KEM_RS0114140
   MetaNetX MNXR27716

19. 11-methyl-dodecanoyl-ACPmalonyl-[acyl-carrier-protein] C-acyltransferase (decarboxylating), EC 2.3.1.41
   11-methyl-dodecanoyl-ACP + H+ + Malonyl-[acyl-carrier protein] -> 13-methyl-3-oxo-tetra-decanoyl-ACP + acyl carrier protein + CO2  (cytosol)
   Genes: KEM_RS0110545 and KEM_RS0110565
   MetaNetX MNXR47565

20. 13-methyl-3-oxo-tetra-decanoyl-ACPNADP+ oxidoreductase, EC 1.1.1.100
   13-methyl-3-oxo-tetra-decanoyl-ACP + H+ + NADPH <-> 13-methyl-3-hydroxy-tetra-decanoyl-ACP + NADP+  (cytosol)
   Genes: KEM_RS0123500 or KEM_RS0110555
   MetaNetX MNXR27675

21. 13-methyl-3-hydroxy-tetra-decanoyl-ACP hydro-lyase, EC 4.2.1.59
   13-methyl-3-hydroxy-tetra-decanoyl-ACP -> 13-methyl-trans-tetra-dec-2-enoyl-ACP + H2O  (cytosol)
   MetaNetX MNXR27676

22. 13-methyl-trans-tetra-dec-2-enoyl-ACPNAD+ oxidoreductase (A-specific), EC 1.3.1.9
   13-methyl-trans-tetra-dec-2-enoyl-ACP + H+ + NADH -> 13-methyl-tetra-decanoyl-ACP + NAD+  (cytosol)
   Genes: KEM_RS0114140
   MetaNetX MNXR27717

23. 13-methyl-tetra-decanoyl-ACPmalonyl-[acyl-carrier-protein] C-acyltransferase (decarboxylating), EC 2.3.1.41
   13-methyl-tetra-decanoyl-ACP + H+ + Malonyl-[acyl-carrier protein] -> 15-methyl-3-oxo-hexa-decanoyl-ACP + acyl carrier protein + CO2  (cytosol)
   Genes: KEM_RS0110545 and KEM_RS0110565
   MetaNetX MNXR47566

24. 15-methyl-3-oxo-hexa-decanoyl-ACPNADP+ oxidoreductase, EC 1.1.1.100
   15-methyl-3-oxo-hexa-decanoyl-ACP + H+ + NADPH <-> 15-methyl-3-hydroxy-hexa-decanoyl-ACP + NADP+  (cytosol)
   Genes: KEM_RS0110555 or KEM_RS0123500
   MetaNetX MNXR27679

25. 15-methyl-3-hydroxy-hexa-decanoyl-ACP hydro-lyase, EC 4.2.1.59
   15-methyl-3-hydroxy-hexa-decanoyl-ACP -> 15-methyl-trans-hexa-dec-2-enoyl-ACP + H2O  (cytosol)
   MetaNetX MNXR27680

26. 15-methyl-trans-hexa-dec-2-enoyl-ACPNAD+ oxidoreductase (A-specific), EC 1.3.1.9
   15-methyl-trans-hexa-dec-2-enoyl-ACP + H+ + NADH -> 15-methyl-hexa-decanoyl-ACP + NAD+  (cytosol)
   Genes: KEM_RS0114140
   MetaNetX MNXR27718

27. 4-methyl-3-oxo-hexanoyl-ACPmalonyl-[acyl-carrier-protein] C-acyltransferase (decarboxylating), EC 2.3.1.41
   2-methylbutanoyl-ACP,2-methylbutyryl-ACP + H+ + Malonyl-[acyl-carrier protein] -> 4-methyl-3-oxo-hexanoyl-ACP + acyl carrier protein + CO2  (cytosol)
   Genes: KEM_RS0110545 and KEM_RS0110565
   MetaNetX MNXR47554

28. 4-methyl-3-oxo-hexanoyl-ACPNADP+ oxidoreductase, EC 1.1.1.100
   4-methyl-3-oxo-hexanoyl-ACP + H+ + NADPH <-> 4-methyl-3-hydroxy-hexanoyl-ACP + NADP+  (cytosol)
   Genes: KEM_RS0110555 or KEM_RS0123500
   MetaNetX MNXR27634

29. 4-methyl-3-hydroxy-hexanoyl-ACP hydro-lyase, EC 4.2.1.59
   4-methyl-3-hydroxy-hexanoyl-ACP -> 4-methyl-trans-hex-2-enoyl-ACP + H2O  (cytosol)
   MetaNetX MNXR27635

30. 4-methyl-trans-hex-2-enoyl-ACPNAD+ oxidoreductase (A-specific), EC 1.3.1.9
   4-methyl-trans-hex-2-enoyl-ACP + H+ + NADH -> 4-methyl-hexanoyl-ACP + NAD+  (cytosol)
   Genes: KEM_RS0114140
   MetaNetX MNXR27707

31. 4-methyl-hexanoyl-ACPmalonyl-[acyl-carrier-protein] C-acyltransferase (decarboxylating), EC 2.3.1.41
   4-methyl-hexanoyl-ACP + H+ + Malonyl-[acyl-carrier protein] -> 6-methyl-3-oxo-octanoyl-ACP + acyl carrier protein + CO2  (cytosol)
   Genes: KEM_RS0110545 and KEM_RS0110565
   MetaNetX MNXR47555

32. 6-methyl-3-oxo-octanoyl-ACPNADP+ oxidoreductase, EC 1.1.1.100
   6-methyl-3-oxo-octanoyl-ACP + H+ + NADPH <-> 6-methyl-3-hydroxy-octanoyl-ACP + NADP+  (cytosol)
   Genes: KEM_RS0110555 or KEM_RS0123500
   MetaNetX MNXR27638

33. 6-methyl-3-hydroxy-octanoyl-ACP hydro-lyase, EC 4.2.1.59
   6-methyl-3-hydroxy-octanoyl-ACP -> 6-methyl-trans-oct-2-enoyl-ACP + H2O  (cytosol)
   MetaNetX MNXR27639

34. 6-methyl-trans-oct-2-enoyl-ACPNAD+ oxidoreductase (A-specific), EC 1.3.1.9
   6-methyl-trans-oct-2-enoyl-ACP + H+ + NADH -> 6-methyl-octanoyl-ACP + NAD+  (cytosol)
   Genes: KEM_RS0114140
   MetaNetX MNXR27708

35. 6-methyl-octanoyl-ACPmalonyl-[acyl-carrier-protein] C-acyltransferase (decarboxylating), EC 2.3.1.41
   6-methyl-octanoyl-ACP + H+ + Malonyl-[acyl-carrier protein] -> 8-methyl-3-oxo-decanoyl-ACP + acyl carrier protein + CO2  (cytosol)
   Genes: KEM_RS0110565 and KEM_RS0110545
   MetaNetX MNXR47556

36. 8-methyl-3-oxo-decanoyl-ACPNADP+ oxidoreductase, EC 1.1.1.100
   8-methyl-3-oxo-decanoyl-ACP + H+ + NADPH <-> 8-methyl-3-hydroxy-decanoyl-ACP + NADP+  (cytosol)
   Genes: KEM_RS0110555 or KEM_RS0123500
   MetaNetX MNXR27642

37. 8-methyl-3-hydroxy-decanoyl-ACP hydro-lyase, EC 4.2.1.59
   8-methyl-3-hydroxy-decanoyl-ACP -> 8-methyl-trans-dec-2-enoyl-ACP + H2O  (cytosol)
   MetaNetX MNXR27643

38. 8-methyl-trans-dec-2-enoyl-ACPNAD+ oxidoreductase (A-specific), EC 1.3.1.9
   8-methyl-trans-dec-2-enoyl-ACP + H+ + NADH -> 8-methyl-decanoyl-ACP + NAD+  (cytosol)
   Genes: KEM_RS0114140
   MetaNetX MNXR27709

39. 8-methyl-decanoyl-ACPmalonyl-[acyl-carrier-protein] C-acyltransferase (decarboxylating), EC 2.3.1.41
   8-methyl-decanoyl-ACP + H+ + Malonyl-[acyl-carrier protein] -> 10-methyl-3-oxo-dodecanoyl-ACP + acyl carrier protein + CO2  (cytosol)
   Genes: KEM_RS0110565 and KEM_RS0110545
   MetaNetX MNXR47557

40. 10-methyl-3-oxo-dodecanoyl-ACPNADP+ oxidoreductase, EC 1.1.1.100
   10-methyl-3-oxo-dodecanoyl-ACP + H+ + NADPH <-> 10-methyl-3-hydroxy-dodecanoyl-ACP + NADP+  (cytosol)
   Genes: KEM_RS0123500 or KEM_RS0110555
   MetaNetX MNXR27646

41. 10-methyl-3-hydroxy-dodecanoyl-ACP hydro-lyase, EC 4.2.1.59
   10-methyl-3-hydroxy-dodecanoyl-ACP -> 10-methyl-trans-dodec-2-enoyl-ACP + H2O  (cytosol)
   MetaNetX MNXR27647

42. 10-methyl-trans-dodec-2-enoyl-ACPNAD+ oxidoreductase (A-specific), EC 1.3.1.9
   10-methyl-trans-dodec-2-enoyl-ACP + H+ + NADH -> 10-methyl-dodecanoyl-ACP + NAD+  (cytosol)
   Genes: KEM_RS0114140
   MetaNetX MNXR27710

43. 10-methyl-dodecanoyl-ACPmalonyl-[acyl-carrier-protein] C-acyltransferase (decarboxylating), EC 2.3.1.41
   10-methyl-dodecanoyl-ACP + H+ + Malonyl-[acyl-carrier protein] -> 12-methyl-3-oxo-tetra-decanoyl-ACP + acyl carrier protein + CO2  (cytosol)
   Genes: KEM_RS0110545 and KEM_RS0110565
   MetaNetX MNXR47558

44. 12-methyl-3-oxo-tetra-decanoyl-ACPNADP+ oxidoreductase, EC 1.1.1.100
   12-methyl-3-oxo-tetra-decanoyl-ACP + H+ + NADPH <-> 12-methyl-3-hydroxy-tetra-decanoyl-ACP + NADP+  (cytosol)
   Genes: KEM_RS0110555 or KEM_RS0123500
   MetaNetX MNXR27650

45. 12-methyl-3-hydroxy-tetra-decanoyl-ACP hydro-lyase, EC 4.2.1.59
   12-methyl-3-hydroxy-tetra-decanoyl-ACP -> 12-methyl-trans-tetra-dec-2-enoyl-ACP + H2O  (cytosol)
   MetaNetX MNXR27651

46. 12-methyl-trans-tetra-dec-2-enoyl-ACPNAD+ oxidoreductase (A-specific), EC 1.3.1.9
   12-methyl-trans-tetra-dec-2-enoyl-ACP + H+ + NADH -> 12-methyl-tetra-decanoyl-ACP + NAD+  (cytosol)
   Genes: KEM_RS0114140
   MetaNetX MNXR27711

47. 12-methyl-tetra-decanoyl-ACPmalonyl-[acyl-carrier-protein] C-acyltransferase (decarboxylating), EC 2.3.1.41
   12-methyl-tetra-decanoyl-ACP + H+ + Malonyl-[acyl-carrier protein] -> 14-methyl-3-oxo-hexa-decanoyl-ACP + acyl carrier protein + CO2  (cytosol)
   Genes: KEM_RS0110565 and KEM_RS0110545
   MetaNetX MNXR47559

48. 14-methyl-3-oxo-hexa-decanoyl-ACPNADP+ oxidoreductase, EC 1.1.1.100
   14-methyl-3-oxo-hexa-decanoyl-ACP + H+ + NADPH <-> 14-methyl-3-hydroxy-hexa-decanoyl-ACP + NADP+  (cytosol)
   Genes: KEM_RS0110555 or KEM_RS0123500
   MetaNetX MNXR27654

49. 14-methyl-3-hydroxy-hexa-decanoyl-ACP hydro-lyase, EC 4.2.1.59
   14-methyl-3-hydroxy-hexa-decanoyl-ACP -> 14-methyl-trans-hexa-dec-2-enoyl-ACP + H2O  (cytosol)
   MetaNetX MNXR27655

50. 14-methyl-trans-hexa-dec-2-enoyl-ACPNAD+ oxidoreductase (A-specific), EC 1.3.1.9
   14-methyl-trans-hexa-dec-2-enoyl-ACP + H+ + NADH -> 14-methyl-hexa-decanoyl-ACP + NAD+  (cytosol)
   Genes: KEM_RS0114140
   MetaNetX MNXR27712

51. 10-methyl-trans-undec-2-enoyl-ACPNAD+ oxidoreductase (A-specific), EC 1.3.1.9
   10-methyl-trans-undec-2-enoyl-ACP + H+ + NADH -> 10-methyl-undecanoyl-ACP + NAD+  (cytosol)
   Genes: KEM_RS0114140
   MetaNetX MNXR27722

52. 10-methyl-undecanoyl-ACPmalonyl-[acyl-carrier-protein] C-acyltransferase (decarboxylating), EC 2.3.1.41
   10-methyl-undecanoyl-ACP + H+ + Malonyl-[acyl-carrier protein] -> 12-methyl-3-oxo-tridecanoyl-ACP + acyl carrier protein + CO2  (cytosol)
   Genes: KEM_RS0110565 and KEM_RS0110545
   MetaNetX MNXR47572

53. 12-methyl-3-oxo-tridecanoyl-ACPNADP+ oxidoreductase, EC 1.1.1.100
   12-methyl-3-oxo-tridecanoyl-ACP + H+ + NADPH <-> 12-methyl-3-hydroxy-tridecanoyl-ACP + NADP+  (cytosol)
   Genes: KEM_RS0110555 or KEM_RS0123500
   MetaNetX MNXR27700

54. 12-methyl-trans-tridec-2-enoyl-ACPNAD+ oxidoreductase (A-specific), EC 1.3.1.9
   12-methyl-trans-tridec-2-enoyl-ACP + H+ + NADH -> 12-methyl-tridecanoyl-ACP + NAD+  (cytosol)
   Genes: KEM_RS0114140
   MetaNetX MNXR27723

55. 12-methyl-tridecanoyl-ACPmalonyl-[acyl-carrier-protein] C-acyltransferase (decarboxylating), EC 2.3.1.41
   12-methyl-tridecanoyl-ACP + H+ + Malonyl-[acyl-carrier protein] -> 14-methyl-3-oxo-pentadecanoyl-ACP + acyl carrier protein + CO2  (cytosol)
   Genes: KEM_RS0110565 and KEM_RS0110545
   MetaNetX MNXR47573

56. 14-methyl-3-oxo-pentadecanoyl-ACPNADP+ oxidoreductase, EC 1.1.1.100
   14-methyl-3-oxo-pentadecanoyl-ACP + H+ + NADPH <-> 14-methyl-3-hydroxy-pentadecanoyl-ACP + NADP+  (cytosol)
   Genes: KEM_RS0123500 or KEM_RS0110555
   MetaNetX MNXR27704

57. 14-methyl-trans-pentadec-2-enoyl-ACPNAD+ oxidoreductase (A-specific), EC 1.3.1.9
   14-methyl-trans-pentadec-2-enoyl-ACP + H+ + NADH -> 14-methyl-pentadecanoyl-ACP + NAD+  (cytosol)
   Genes: KEM_RS0114140
   MetaNetX MNXR27724

58. 4-methyl-trans-pent-2-enoyl-ACPNAD+ oxidoreductase (A-specific), EC 1.3.1.9
   4-methyl-trans-pent-2-enoyl-ACP + H+ + NADH -> 4-methyl-pentanoyl-ACP + NAD+  (cytosol)
   Genes: KEM_RS0114140
   MetaNetX MNXR27719

59. 4-methyl-pentanoyl-ACPmalonyl-[acyl-carrier-protein] C-acyltransferase (decarboxylating), EC 2.3.1.41
   4-methyl-pentanoyl-ACP + H+ + Malonyl-[acyl-carrier protein] -> 6-methyl-3-oxo-heptanoyl-ACP + acyl carrier protein + CO2  (cytosol)
   Genes: KEM_RS0110545 and KEM_RS0110565
   MetaNetX MNXR47569

60. 6-methyl-3-oxo-heptanoyl-ACPNADP+ oxidoreductase, EC 1.1.1.100
   6-methyl-3-oxo-heptanoyl-ACP + H+ + NADPH <-> 6-methyl-3-hydroxy-heptanoyl-ACP + NADP+  (cytosol)
   Genes: KEM_RS0110555 or KEM_RS0123500
   MetaNetX MNXR27688

61. 6-methyl-trans-hept-2-enoyl-ACPNAD+ oxidoreductase (A-specific), EC 1.3.1.9
   6-methyl-trans-hept-2-enoyl-ACP + H+ + NADH -> 6-methyl-heptanoyl-ACP + NAD+  (cytosol)
   Genes: KEM_RS0114140
   MetaNetX MNXR27720

62. 6-methyl-heptanoyl-ACPmalonyl-[acyl-carrier-protein] C-acyltransferase (decarboxylating), EC 2.3.1.41
   6-methyl-heptanoyl-ACP + H+ + Malonyl-[acyl-carrier protein] -> 8-methyl-3-oxo-nonanoyl-ACP + acyl carrier protein + CO2  (cytosol)
   Genes: KEM_RS0110545 and KEM_RS0110565
   MetaNetX MNXR47570

63. 8-methyl-3-oxo-nonanoyl-ACPNADP+ oxidoreductase, EC 1.1.1.100
   8-methyl-3-oxo-nonanoyl-ACP + H+ + NADPH <-> 8-methyl-3-hydroxy-nonanoyl-ACP + NADP+  (cytosol)
   Genes: KEM_RS0110555 or KEM_RS0123500
   MetaNetX MNXR27692

64. 8-methyl-trans-non-2-enoyl-ACPNAD+ oxidoreductase (A-specific), EC 1.3.1.9
   8-methyl-trans-non-2-enoyl-ACP + H+ + NADH -> 8-methyl-nonanoyl-ACP + NAD+  (cytosol)
   Genes: KEM_RS0114140
   MetaNetX MNXR27721

65. 8-methyl-nonanoyl-ACPmalonyl-[acyl-carrier-protein] C-acyltransferase (decarboxylating), EC 2.3.1.41
   8-methyl-nonanoyl-ACP + H+ + Malonyl-[acyl-carrier protein] -> 10-methyl-3-oxo-undecanoyl-ACP + acyl carrier protein + CO2  (cytosol)
   Genes: KEM_RS0110565 and KEM_RS0110545
   MetaNetX MNXR47571

66. 10-methyl-3-oxo-undecanoyl-ACPNADP+ oxidoreductase, EC 1.1.1.100
   10-methyl-3-oxo-undecanoyl-ACP + H+ + NADPH <-> 10-methyl-3-hydroxy-undecanoyl-ACP + NADP+  (cytosol)
   Genes: KEM_RS0123500 or KEM_RS0110555
   MetaNetX MNXR27696

67. 3-hydroxyacyl-CoA dehydratase (3-hydroxyisobutyryl-CoA), EC 4.2.1.17
   2-Methylprop-2-enoyl-CoA + H2O -> (S)-3-Hydroxyisobutyryl-CoA  (cytosol)
   Genes: KEM_RS0119210 or KEM_RS0109510
   MetaNetX MNXR32870

68. 3-hydroxyacyl-CoA ((R)-3-hydroxybutanoyl-CoA), EC 4.2.1.55
   (R)-3-hydroxybutanoyl-CoA(4-) <-> crotonoyl-CoA(4-) + H2O  (cytosol)
   Genes: KEM_RS0123490
   MetaNetX MNXR154

69. 3-hydroxyacyl-CoA dehydratase (3-hydroxybutanoyl-CoA), EC 4.2.1.17
   (S)-3-hydroxybutanoyl-CoA(4-) <-> crotonoyl-CoA(4-) + H2O  (cytosol)
   Genes: KEM_RS0119210 or KEM_RS0109510
   MetaNetX MNXR1863

70. 2-Methylprop-2-enoyl-CoA (2-Methylbut-2-enoyl-CoA), EC 4.2.1.17
   2-methylcrotonoyl-CoA(4-) + H2O <-> (2S,3S)-3-hydroxy-2-methylbutanoyl-CoA(4-)  (cytosol)
   Genes: KEM_RS0109510 or KEM_RS0119210
   MetaNetX MNXR1873

71. 3-hydroxyacyl-CoA dehydrogenase (2-Methylacetoacetyl-CoA), EC 1.1.1.35
   (2S,3S)-3-hydroxy-2-methylbutanoyl-CoA(4-) + NAD+ <-> 2-methylacetoacetyl-CoA(4-) + H+ + NADH  (cytosol)
   Genes: unknown gene and (KEM_RS0109510 or KEM_RS0119210)
   MetaNetX MNXR2909

72. Fatty-Acid- Coenzyme A Ligase (Tetradecanoate), EC 6.2.1.3
   ATP + CoA + tetradecanoate (n-C14:0) -> AMP + Diphosphate + Tetradecanoyl-CoA (n-C14:0CoA)  (cytosol)
   Genes: KEM_RS0121320

73. C160 Fatty Acid Activation, EC 6.2.1.3
   ATP + CoA + Hexadecanoate (n-C16:0) -> AMP + Palmitoyl-CoA (n-C16:0CoA) + Diphosphate  (cytosol)
   Genes: KEM_RS0121320

74. Fatty-Acid- Coenzyme A Ligase (Hexadecenoate)
   ATP + CoA + Hexadecenoate (n-C16:1) <-> AMP + Hexadecenoyl-CoA (n-C16:1CoA) + Diphosphate  (cytosol)
   Genes: KEM_RS0121320
   MetaNetX MNXR99156

75. C180 Fatty Acid Activation, EC 6.2.1.3
   ATP + CoA + octadecanoate (n-C18:0) -> AMP + Diphosphate + Stearoyl-CoA (n-C18:0CoA)  (cytosol)
   Genes: KEM_RS0121320

76. C181 Fatty Acid Activation, EC 6.2.1.3
   ATP + CoA + octadecenoate (n-C18:1) -> AMP + Octadecenoyl-CoA (n-C18:1CoA) + Diphosphate  (cytosol)
   Genes: KEM_RS0121320

77. fatty-acid--CoA ligase (ANTEISO15), EC 6.2.1.3
   ATP + CoA + Fatty acid (Anteiso-C15:0) <-> fa4coa,Anteiso-C15:0 CoA Anteisopentadecanoyl-CoA + AMP + Diphosphate  (cytosol)
   Genes: KEM_RS0121320
   MetaNetX MNXR27602

78. fatty-acid--CoA ligase (ANTEISO17), EC 6.2.1.3
   ATP + CoA + Fatty acid (Anteiso-C17:0) <-> fa12coa,Anteiso-C17:0 CoA Anteisoheptadecanoyl-CoA + AMP + Diphosphate  (cytosol)
   Genes: KEM_RS0121320
   MetaNetX MNXR27605

79. fatty-acid--CoA ligase (ISO14), EC 6.2.1.3
   ATP + CoA + Fatty acid (Iso-C14:0) <-> AMP + fa1coa,Iso-C14:0 CoA Isotetradecanoyl-CoA + Diphosphate  (cytosol)
   Genes: KEM_RS0121320
   MetaNetX MNXR27601

80. fatty-acid--CoA ligase (ISO15), EC 6.2.1.3
   ATP + CoA + Fatty acid (Iso-C15:0) <-> AMP + fa3coa,Iso-C15:0 CoA Isopentadecanoyl-CoA + Diphosphate  (cytosol)
   Genes: KEM_RS0121320
   MetaNetX MNXR27603

81. fatty-acid--CoA ligase (ISO16), EC 6.2.1.3
   ATP + CoA + Fatty acid (iso-C16:0) <-> AMP + fa6coa,Iso-C16:0 CoA Isohexadecanoyl-CoA + Diphosphate  (cytosol)
   Genes: KEM_RS0121320
   MetaNetX MNXR27604

82. fatty-acid--CoA ligase (ISO17), EC 6.2.1.3
   ATP + CoA + Fatty acid (Iso-C17:0) <-> AMP + fa11coa, Iso-C17:0 CoA Isoheptadecanoyl-CoA + Diphosphate  (cytosol)
   Genes: KEM_RS0121320
   MetaNetX MNXR27606

83. 3-hydroxyacyl-CoA dehydrogenase (acetoacetyl-CoA), EC 1.1.1.35
   Acetoacetyl-CoA + H+ + NADH <-> (S)-3-hydroxybutanoyl-CoA(4-) + NAD+  (cytosol)
   Genes: unknown gene and (KEM_RS0119210 or KEM_RS0109510)
   MetaNetX MNXR2899

84. 3-hydroxyacyl-CoA dehydrogenase (3-oxohexanoyl-CoA), EC 1.1.1.35
   3-Oxohexanoyl-CoA + H+ + NADH <-> (S)-3-Hydroxyhexanoyl-CoA + NAD+  (cytosol)
   Genes: unknown gene and (KEM_RS0119210 or KEM_RS0109510)
   MetaNetX MNXR2901

85. 3-hydroxyacyl-CoA dehydrogenase (3-oxooctanoyl-CoA), EC 1.1.1.35
   3-Oxooctanoyl-CoA + H+ + NADH <-> (S)-3-Hydroxyoctanoyl-CoA + NAD+  (cytosol)
   Genes: unknown gene and (KEM_RS0109510 or KEM_RS0119210)
   MetaNetX MNXR2902

86. 3-hydroxyacyl-CoA dehydratase (3-hydroxyoctanoyl-CoA), EC 4.2.1.17
   (S)-3-Hydroxyoctanoyl-CoA <-> H2O + trans-Oct-2-enoyl-CoA  (cytosol)
   Genes: KEM_RS0109510 or KEM_RS0119210
   MetaNetX MNXR1867

87. 3-hydroxyacyl-CoA dehydrogenase (3-oxodecanoyl-CoA), EC 1.1.1.35
   3-Oxodecanoyl-CoA + H+ + NADH <-> (S)-3-Hydroxydecanoyl-CoA + NAD+  (cytosol)
   Genes: unknown gene and (KEM_RS0109510 or KEM_RS0119210)
   MetaNetX MNXR2903

88. 3-hydroxyacyl-CoA dehydratase (3-hydroxydecanoyl-CoA), EC 4.2.1.17
   (S)-3-Hydroxydecanoyl-CoA <-> trans-Dec-2-enoyl-CoA + H2O  (cytosol)
   Genes: KEM_RS0119210 or KEM_RS0109510
   MetaNetX MNXR1868

89. 3-hydroxyacyl-CoA dehydrogenase (3-oxododecanoyl-CoA), EC 1.1.1.35
   3-Oxododecanoyl-CoA + H+ + NADH <-> (S)-3-Hydroxydodecanoyl-CoA + NAD+  (cytosol)
   Genes: (KEM_RS0119210 or KEM_RS0109510) and unknown gene
   MetaNetX MNXR2904

90. 3-hydroxyacyl-CoA dehydratase (3-hydroxydodecanoyl-CoA), EC 4.2.1.17
   (S)-3-Hydroxydodecanoyl-CoA <-> trans-Dodec-2-enoyl-CoA + H2O  (cytosol)
   Genes: KEM_RS0109510 or KEM_RS0119210
   MetaNetX MNXR1869

91. 3-hydroxyacyl-CoA dehydrogenase (3-oxotetradecanoyl-CoA), EC 1.1.1.35
   3-Oxotetradecanoyl-CoA + H+ + NADH <-> (S)-3-Hydroxytetradecanoyl-CoA + NAD+  (cytosol)
   Genes: unknown gene and (KEM_RS0109510 or KEM_RS0119210)
   MetaNetX MNXR2905

92. 3-hydroxyacyl-CoA dehydratase (3-hydroxytetradecanoyl-CoA), EC 4.2.1.17
   (S)-3-Hydroxytetradecanoyl-CoA <-> H2O + trans-Tetradec-2-enoyl-CoA  (cytosol)
   Genes: KEM_RS0119210 or KEM_RS0109510
   MetaNetX MNXR1870

93. 3-hydroxyacyl-CoA dehydrogenase (3-oxohexadecanoyl-CoA), EC 1.1.1.35
   3-oxopalmitoyl-CoA(4-) + H+ + NADH <-> (S)-3-Hydroxyhexadecanoyl-CoA + NAD+  (cytosol)
   Genes: (KEM_RS0119210 or KEM_RS0109510) and unknown gene
   MetaNetX MNXR2906

94. 3-hydroxyacyl-CoA dehydratase (3-hydroxyhexadecanoyl-CoA), EC 4.2.1.17
   (S)-3-Hydroxyhexadecanoyl-CoA <-> H2O + trans-Hexadec-2-enoyl-CoA  (cytosol)
   Genes: KEM_RS0109510 or KEM_RS0119210
   MetaNetX MNXR1871

95. 3-hydroxyadipyl-CoA dehydrogenase (NADH), EC 1.1.1.35
   (3S)-3-Hydroxyadipyl-CoA + NAD+ -> H+ + NADH + 3-Oxoadipyl-CoA  (cytosol)
   Genes: unknown gene and (KEM_RS0109510 or KEM_RS0119210)
   MetaNetX MNXR60328

96. beta-ketoacyl-ACP synthase, EC 2.3.1.41
   Acetyl-ACP + H+ + Malonyl-[acyl-carrier protein] -> acyl carrier protein + Acetoacetyl-ACP + CO2  (cytosol)
   Genes: (KEM_RS0110545 and KEM_RS0110565) or KEM_RS0121975
   MetaNetX MNXR83172

97. 3-oxoacyl-[acyl-carrier-protein] reductase (n-C4:0), EC 1.1.1.100
   Acetoacetyl-ACP + H+ + NADPH <-> (3R)-3-Hydroxyacyl-[acyl-carrier protein] + NADP+  (cytosol)
   Genes: KEM_RS0123500 or KEM_RS0110555
   MetaNetX MNXR74285

98. 3-hydroxyacyl-[acyl-carrier-protein] dehydratase (n-C4:0), EC 4.2.1.59
   (3R)-3-Hydroxyacyl-[acyl-carrier protein] -> But-2-enoyl-[acyl-carrier protein] + H2O  (cytosol)
   MetaNetX MNXR71008

99. enoyl-[acyl-carrier-protein] reductase (NADH) (n-C4:0), EC 1.3.1.9
   But-2-enoyl-[acyl-carrier protein] + H+ + NADH -> Butyryl-ACP (n-C4:0ACP) + NAD+  (cytosol)
   Genes: KEM_RS0114140

100. 3-oxoacyl-[acyl-carrier-protein] synthase (n-C6:0), EC 2.3.1.41
   Butyryl-ACP (n-C4:0ACP) + H+ + Malonyl-[acyl-carrier protein] -> 3-Oxohexanoyl-[acyl-carrier protein] + acyl carrier protein + CO2  (cytosol)
   Genes: (KEM_RS0110545 and KEM_RS0110565) or KEM_RS0121975
   MetaNetX MNXR81385

101. 3-oxoacyl-[acyl-carrier-protein] reductase (n-C6:0), EC 1.1.1.100
   3-Oxohexanoyl-[acyl-carrier protein] + H+ + NADPH <-> (R)-3-Hydroxyhexanoyl-[acyl-carrier protein] + NADP+  (cytosol)
   Genes: KEM_RS0110555 or KEM_RS0123500
   MetaNetX MNXR68190

102. 3-hydroxyacyl-[acyl-carrier-protein] dehydratase (n-C6:0), EC 4.2.1.59
   (R)-3-Hydroxyhexanoyl-[acyl-carrier protein] -> H2O + trans-Hex-2-enoyl-[acyl-carrier protein]  (cytosol)
   MetaNetX MNXR68177

103. enoyl-[acyl-carrier-protein] reductase (NADH) (n-C6:0), EC 1.3.1.9
   H+ + NADH + trans-Hex-2-enoyl-[acyl-carrier protein] -> Hexanoyl-ACP (n-C6:0ACP) + NAD+  (cytosol)
   Genes: KEM_RS0114140
   MetaNetX MNXR68780

104. 3-oxoacyl-[acyl-carrier-protein] synthase (n-C8:0), EC 2.3.1.41
   H+ + Hexanoyl-ACP (n-C6:0ACP) + Malonyl-[acyl-carrier protein] -> 3-Oxooctanoyl-[acyl-carrier protein] + acyl carrier protein + CO2  (cytosol)
   Genes: (KEM_RS0110565 and KEM_RS0110545) or KEM_RS0121975
   MetaNetX MNXR81386

105. 3-oxoacyl-[acyl-carrier-protein] reductase (n-C8:0), EC 1.1.1.100
   3-Oxooctanoyl-[acyl-carrier protein] + H+ + NADPH <-> (R)-3-Hydroxyoctanoyl-[acyl-carrier protein] + NADP+  (cytosol)
   Genes: KEM_RS0123500 or KEM_RS0110555
   MetaNetX MNXR68191

106. 3-hydroxyacyl-[acyl-carrier-protein] dehydratase (n-C8:0), EC 4.2.1.59
   (R)-3-Hydroxyoctanoyl-[acyl-carrier protein] -> H2O + trans-Oct-2-enoyl-[acyl-carrier protein]  (cytosol)
   MetaNetX MNXR68178

107. enoyl-[acyl-carrier-protein] reductase (NADH) (n-C8:0), EC 1.3.1.9
   H+ + NADH + trans-Oct-2-enoyl-[acyl-carrier protein] -> NAD+ + Octanoyl-ACP (n-C8:0ACP)  (cytosol)
   Genes: KEM_RS0114140
   MetaNetX MNXR68782

108. 3-oxoacyl-[acyl-carrier-protein] synthase (n-C10:0), EC 2.3.1.41
   H+ + Malonyl-[acyl-carrier protein] + Octanoyl-ACP (n-C8:0ACP) -> 3-Oxodecanoyl-[acyl-carrier protein] + acyl carrier protein + CO2  (cytosol)
   Genes: (KEM_RS0110545 and KEM_RS0110565) or KEM_RS0121975
   MetaNetX MNXR81380

109. 3-oxoacyl-[acyl-carrier-protein] reductase (n-C10:0), EC 1.1.1.100
   3-Oxodecanoyl-[acyl-carrier protein] + H+ + NADPH <-> (R)-3-Hydroxydecanoyl-[acyl-carrier protein] + NADP+  (cytosol)
   Genes: KEM_RS0123500 or KEM_RS0110555
   MetaNetX MNXR68183

110. 3-hydroxyacyl-[acyl-carrier-protein] dehydratase (n-C10:0), EC 4.2.1.59
   (R)-3-Hydroxydecanoyl-[acyl-carrier protein] -> H2O + trans-Dec-2-enoyl-[acyl-carrier protein]  (cytosol)
   MetaNetX MNXR68167

111. enoyl-[acyl-carrier-protein] reductase (NADH) (n-C10:0), EC 1.3.1.9
   H+ + NADH + trans-Dec-2-enoyl-[acyl-carrier protein] -> Decanoyl-ACP (n-C10:0ACP) + NAD+  (cytosol)
   Genes: KEM_RS0114140
   MetaNetX MNXR68768

112. 3-oxoacyl-[acyl-carrier-protein] synthase (n-C12:0), EC 2.3.1.41
   Decanoyl-ACP (n-C10:0ACP) + H+ + Malonyl-[acyl-carrier protein] -> 3-Oxododecanoyl-[acyl-carrier protein] + acyl carrier protein + CO2  (cytosol)
   Genes: (KEM_RS0110565 and KEM_RS0110545) or KEM_RS0121975
   MetaNetX MNXR81381

113. 3-oxoacyl-[acyl-carrier-protein] reductase (n-C12:0), EC 1.1.1.100
   3-Oxododecanoyl-[acyl-carrier protein] + H+ + NADPH <-> (R)-3-Hydroxydodecanoyl-[acyl-carrier protein] + NADP+  (cytosol)
   Genes: KEM_RS0123500 or KEM_RS0110555
   MetaNetX MNXR68184

114. 3-hydroxyacyl-[acyl-carrier-protein] dehydratase (n-C12:0), EC 4.2.1.59
   (R)-3-Hydroxydodecanoyl-[acyl-carrier protein] -> H2O + trans-Dodec-2-enoyl-[acyl-carrier protein]  (cytosol)
   MetaNetX MNXR68168

115. enoyl-[acyl-carrier-protein] reductase (NADH) (n-C12:0), EC 1.3.1.9
   H+ + NADH + trans-Dodec-2-enoyl-[acyl-carrier protein] -> Dodecanoyl-ACP (n-C12:0ACP) + NAD+  (cytosol)
   Genes: KEM_RS0114140
   MetaNetX MNXR68770

116. 3-oxoacyl-[acyl-carrier-protein] synthase (n-C14:0), EC 2.3.1.41
   Dodecanoyl-ACP (n-C12:0ACP) + H+ + Malonyl-[acyl-carrier protein] -> 3-Oxotetradecanoyl-[acyl-carrier protein] + acyl carrier protein + CO2  (cytosol)
   Genes: (KEM_RS0110545 and KEM_RS0110565) or KEM_RS0121975
   MetaNetX MNXR81382

117. 3-oxoacyl-[acyl-carrier-protein] reductase (n-C14:0), EC 1.1.1.100
   3-Oxotetradecanoyl-[acyl-carrier protein] + H+ + NADPH <-> (R)-3-Hydroxytetradecanoyl-[acyl-carrier protein] + NADP+  (cytosol)
   Genes: KEM_RS0110555 or KEM_RS0123500
   MetaNetX MNXR68185

118. 3-hydroxyacyl-[acyl-carrier-protein] dehydratase (n-C14:0), EC 4.2.1.59
   (R)-3-Hydroxytetradecanoyl-[acyl-carrier protein] -> H2O + trans-Tetradec-2-enoyl-[acyl-carrier protein]  (cytosol)
   MetaNetX MNXR68170

119. enoyl-[acyl-carrier-protein] reductase (NADH) (n-C14:0), EC 1.3.1.9
   H+ + NADH + trans-Tetradec-2-enoyl-[acyl-carrier protein] -> Myristoyl-ACP (n-C14:0ACP) + NAD+  (cytosol)
   Genes: KEM_RS0114140
   MetaNetX MNXR68773

120. 3-oxoacyl-[acyl-carrier-protein] synthase (n-C16:0), EC 2.3.1.41
   H+ + Malonyl-[acyl-carrier protein] + Myristoyl-ACP (n-C14:0ACP) -> 3-Oxohexadecanoyl-[acyl-carrier protein] + acyl carrier protein + CO2  (cytosol)
   Genes: (KEM_RS0110545 and KEM_RS0110565) or KEM_RS0121975
   MetaNetX MNXR81383

121. 3-oxoacyl-[acyl-carrier-protein] reductase (n-C16:0), EC 1.1.1.100
   3-Oxohexadecanoyl-[acyl-carrier protein] + H+ + NADPH <-> R-3-hydroxypalmitoyl-[acyl-carrier protein] + NADP+  (cytosol)
   Genes: KEM_RS0110555 or KEM_RS0123500
   MetaNetX MNXR68186

122. 3-hydroxyacyl-[acyl-carrier-protein] dehydratase (n-C16:0), EC 4.2.1.59
   R-3-hydroxypalmitoyl-[acyl-carrier protein] -> H2O + trans-Hexadec-2-enoyl-[acyl-carrier protein]  (cytosol)
   MetaNetX MNXR68172

123. enoyl-[acyl-carrier-protein] reductase (NADH) (n-C16:0), EC 1.3.1.9
   H+ + NADH + trans-Hexadec-2-enoyl-[acyl-carrier protein] -> NAD+ + Palmitoyl-ACP (n-C16:0ACP)  (cytosol)
   Genes: KEM_RS0114140
   MetaNetX MNXR74372

124. 3-oxoacyl-[acyl-carrier-protein] synthase (n-C18:0), EC 2.3.1.41
   H+ + Malonyl-[acyl-carrier protein] + Palmitoyl-ACP (n-C16:0ACP) -> 3-Oxooctadecanoyl-[acyl-carrier protein] + acyl carrier protein + CO2  (cytosol)
   Genes: KEM_RS0110565 and KEM_RS0110545
   MetaNetX MNXR79893

125. 3-oxoacyl-[acyl-carrier-protein] reductase (n-C18:0), EC 1.1.1.100
   3-Oxooctadecanoyl-[acyl-carrier protein] + H+ + NADPH <-> (R)-3-Hydroxyoctadecanoyl-[acyl-carrier protein] + NADP+  (cytosol)
   Genes: KEM_RS0123500 or KEM_RS0110555
   MetaNetX MNXR27735

126. 3-hydroxyacyl-[acyl-carrier-protein] dehydratase (n-C18:0), EC 4.2.1.59
   (R)-3-Hydroxyoctadecanoyl-[acyl-carrier protein] -> H2O + trans-octadec-2-enoyl-[acyl-carrier protein]  (cytosol)
   MetaNetX MNXR27736

127. enoyl-[acyl-carrier-protein] reductase (NADH) (n-C18:0), EC 1.3.1.9
   H+ + NADH + trans-octadec-2-enoyl-[acyl-carrier protein] -> NAD+ + Octadecanoyl-ACP (n-C18:0ACP)  (cytosol)
   Genes: KEM_RS0114140
   MetaNetX MNXR27738